One subsystem of metaCycRxns (SysBioChalmers/RAVEN), a genome-scale metabolic model of an organism or community that the file does not name: 3 reactions.

1. S-sulfanylglutathione:oxygen oxidoreductase
   S-Sulfanylglutathione + O2 => (2S)-2-azaniumyl-5-{[(2R)-1-[(carboxylatomethyl)amino]-1-oxo-3-(sulfinatosulfanyl)propan-2-yl]amino}-5-oxopentanoate + H+

2. RXN-16574
   (2S)-2-azaniumyl-5-{[(2R)-1-[(carboxylatomethyl)amino]-1-oxo-3-(sulfinatosulfanyl)propan-2-yl]amino}-5-oxopentanoate + H2O => GSH + H+ + Sulfite

3. RXN-15348
   S-Sulfanylglutathione + GSH <=> H2S + Oxidized glutathione

Subsystem: sulfide oxidation III (persulfide dioxygenase)